Pathway: Nucleotide metabolism - Halorubrum xinjiangense MBLA0028
KEGG pathway hxj01232
Organism: Halorubrum xinjiangense MBLA0028
Projected from a reference pathway through KEGG orthologs, so not all of it need apply to this organism.
Only part of this genome's gene assignments is listed here.
Class: Pathway map

[Reactions]
* dTMP => dTDP. ATP + dTMP <=> ADP + dTDP (R02094, EC 2.7.4.9). Catalysed by dTMP kinase: tmk (ACOZ35_06430).
* Adenine <=> AMP. AMP + Diphosphate <=> Adenine + 5-Phospho-alpha-D-ribose 1-diphosphate (R00190, EC 2.4.2.7). Catalysed by adenine phosphoribosyltransferase: hpt (ACOZ35_03015).
* Uridine => UMP. ATP + Uridine <=> ADP + UMP (R00964, EC 2.7.1.48). Catalysed by uridine kinase: udk (ACOZ35_05940).
* Uridine => UMP. GTP + Uridine <=> GDP + UMP (R00968, EC 2.7.1.48). Catalysed by uridine kinase: udk.
* Cytidine => CMP. ATP + Cytidine <=> ADP + CMP (R00513, EC 2.7.1.48). Catalysed by uridine kinase: udk.
* Cytidine => CMP. GTP + Cytidine <=> GDP + CMP (R00517, EC 2.7.1.48). Catalysed by uridine kinase: udk.
* dUMP => dUDP. ATP + dUMP <=> ADP + dUDP (R02098, EC 2.7.4.9). Catalysed by dTMP kinase: tmk.
